# Cardiolipin Biosynthesis CL(10:0/12:0/16:0/22:1(9Z)) (PW003810)

Organism: Saccharomyces cerevisiae S288C
Source: YMDB

## Proteins
Probable 1-acyl-sn-glycerol-3-phosphate acyltransferase (SLC1, YDL052C, P33333); Glycerol-3-phosphate O-acyltransferase 1 (GPT1, YBL011W, P32784); Glycerol-3-phosphate O-acyltransferase 2 (GPT2, YKR067W, P36148); Lysophospholipid acyltransferase (ALE1, YOR175C, Q08548); CDP-diacylglycerol--glycerol-3-phosphate 3-phosphatidyltransferase (PGS1, YCL004W, P25578); Phosphatidate cytidylyltransferase (CDS1, YBR029C, P38221); Cardiolipin synthase (CRD1, YDL142C, Q07560); Lipase 5 (TGL5, YOR081C, Q12043); Lipase 4 (TGL4, YKR089C, P36165); Phosphatidylglycerophosphatase GEP4, mitochondrial (GEP4, YHR100C, P38812); Taz1p (N1NWI7); Cld1p (N1P9W4); Mitochondrial distribution and morphology protein 35 (MDM35, YKL053C-A, O60200); Mitochondrial distribution and morphology protein 10 (MDM10, YAL010C, P18409); Maintenance of mitochondrial morphology protein 1 (MMM1, YLL006W, P41800); Mitochondrial distribution and morphology protein 34 (MDM34, YGL219C, P53083); Phosphatidate cytidylyltransferase, mitochondrial (TAM41, YGR046W, P53230); Protein UPS1, mitochondrial (UPS1, YLR193C, Q05776); Lysophosphatidic acid:oleoyl-CoA acyltransferase 1 (LOA1, YPR139C, Q06508); Mitochondrial distribution and morphology protein 12 (MDM12, YOL009C, Q92328)

## Metabolites
Coenzyme A; Glycerol 3-phosphate; Pyrophosphate; LPA(16:0/0:0); Cytidine triphosphate; Palmityl-CoA; Dihydroxyacetone phosphate; Cytidine monophosphate; NADPH; NADP; hexadec-2-enoyl-CoA; palmitoyl-CoA; hydron; water; phosphate; PA(16:0/16:1(9Z)); CL(10:0/12:0/16:0/22:1(9Z)); 1-MLCL(0:0/10:0/12:0/16:0); 2-MLCL(10:0/12:0/16:0/0:0); CDP-DG(10:0/12:0); CDP-DG(16:0/22:1(9Z)); PA(10:0/12:0); PGP(16:0/16:0); PG(16:0/16:0); Glycerone phosphate

## Reactions of these enzymes among the pathway's metabolites
1. PA(10:0/12:0) + Hydrogen Ion + Cytidine triphosphate => Pyrophosphate + CDP-DG(10:0/12:0); enzyme: Phosphatidate cytidylyltransferase (CDS1), Phosphatidate cytidylyltransferase, mitochondrial (TAM41)
2. CDP-DG(10:0/12:0) + Glycerol 3-phosphate => PGP(16:0/16:0) + Hydrogen Ion + Cytidine monophosphate; enzyme: CDP-diacylglycerol--glycerol-3-phosphate 3-phosphatidyltransferase (PGS1)
3. PGP(16:0/16:0) + water => phosphate + PG(16:0/16:0); enzyme: Phosphatidylglycerophosphatase GEP4, mitochondrial (GEP4)
4. PG(16:0/16:0) + CDP-DG(16:0/22:1(9Z)) => Cytidine monophosphate + Hydrogen Ion + CL(10:0/12:0/16:0/22:1(9Z)); enzyme: Cardiolipin synthase (CRD1)
5. CL(10:0/12:0/16:0/22:1(9Z)) => 1-MLCL(0:0/10:0/12:0/16:0); enzyme: Cld1p (N1P9W4)
6. 2-MLCL(10:0/12:0/16:0/0:0) => CL(10:0/12:0/16:0/22:1(9Z)); enzyme: Taz1p (N1NWI7)